AGORA2 Bacteroides fragilis CL07T12C05: Reactions with no subsystem
Organism: Bacteroides fragilis CL07T12C05
17 reactions and 7 genes.

1. ATP synthase (four protons for one ATP), periplasmatic
   ADP [cytosol] + 4 H+ [periplasm] + phosphate [cytosol] => ATP [cytosol] + H2O [cytosol] + 3 H+ [cytosol]

2. cytochrome oxidase bd (ubiquinol-8: 2 protons), periplasmatic
   2 H+ [cytosol] + 0.5 O2 [cytosol] + Ubiquinol-8 [cytosol] => H2O [cytosol] + 2 H+ [periplasm] + Ubiquinone-8 [cytosol]

3. Fe2 NAD oxidoreductase
   2 Fe2+ + H+ + NAD+ <=> 2 Fe3+ + NADH  (cytosol)
   Genes: HMPREF1056_RS15530

4. bio1
   0.0079397 10-Formyltetrahydrofolate + 0.0079397 2-Demethylmenaquinone 8 + 0.0079397 5-Methyltetrahydrofolate + 0.0079397 acyl carrier protein + 0.0018061 Peptidoglycan polymer (n subunits) + 0.0079397 Adenosylcobalamin + 0.26756 L-alanine + 0.0079397 S-Adenosyl-L-methionine + 0.1934 L-arginine + 0.14833 L-asparagine + 0.14833 L-aspartate + 41.2914 ATP + 0.0079397 calcium(2+) + 0.0079397 Chloride + 0.0085871 cardiolipin (tetraoctadecanoyl, n-C18:0) + 0.0085871 cardiolipin (14-methyl-hexadecanoyl, anteiso-C17) + 0.0085871 cardiolipin (15-methyl-hexadecanoyl, iso-C17) + 0.0079397 CoA + 0.0079397 Co2+ + 0.025039 core oligosaccharide lipid A + 0.026124 CTP + 0.0079397 Cu2+ + 0.056954 L-cysteine + 0.015104 dATP + 0.011771 dCTP + 0.011771 dGTP + DNA replication + 0.02504 dTDP-L-rhamnose + 0.015104 dTTP + 0.0079397 FAD + 0.0079397 Fe2+ + 0.0079397 Fe3+ + 0.261 L-glutamine + 0.261 L-glutamate + 0.40933 Glycine + 0.0079397 Reduced glutathione + 0.042403 GTP + 41.257 H+ + 0.081948 L-histidine + 0.27043 L-isoleucine + 0.0079397 potassium + 0.02504 KDO(2)-lipid IV(A) with laurate + 0.34746 L-leucine + 0.3237 L-lysine + 0.1135 L-methionine + 0.0079397 magnesium + 0.0079397 Mn2+ + 0.0079397 Menaquinone 8 + 0.0079397 NAD+ + 0.0079397 NADP+ + 0.0085871 phosphatidylethanolamine (dioctadecanoyl, n-C18:0) + 0.0085871 Phosphatidylethanolamine (14-methyl-hexadecanoyl, anteiso-C17) + 0.0085871 Phosphatidylethanolamine (15-methyl-hexadecanoyl, iso-C17) + 0.0085871 Phosphatidylglycerol (dioctadecanoyl, n-C18:0) + 0.0085871 Phosphatidylglycerol (14-methyl-hexadecanoyl, anteiso-C17) + 0.0085871 Phosphatidylglycerol (15-methyl-hexadecanoyl, iso-C17) + 0.17619 L-phenylalanine + 0.0079397 Protoheme + 0.16103 L-proline + Protein biosynthesis + 0.0079397 Putrescine + 0.0079397 Pyridoxal 5-phosphate + 0.0079397 Ubiquinone-8 + 0.0079397 Riboflavin + RNA transcription + 0.21675 L-serine + 0.0079397 Siroheme + 0.0079397 sulfate + 0.0079397 Spermidine + 0.0079397 5,6,7,8-Tetrahydrofolate + 0.0079397 Thiamine diphosphate + 0.18684 L-threonine + 0.054496 L-tryptophan + 0.11104 L-tyrosine + 0.0018061 Undecaprenyl diphosphate + 0.028225 UTP + 0.30772 L-valine + 0.0079397 Zinc => 0.0072242 Peptidoglycan polymer (n-1 subunits) + 41.257 ADP + 0.0079397 apoprotein + Produced biomass + 0.0079397 Cobinamide + 0.0079397 5,6-Dimethylbenzimidazole + 45.354 H2O + 41.2491 phosphate + 0.1849 Diphosphate  (cytosol)

5. flavin reductase (NAD), EC 1.5.1.36, 1.5.1.41
   H+ + NADH + Riboflavin => NAD+ + Reduced riboflavin  (cytosol)
   Genes: HMPREF1056_RS03765

6. NADH dehydrogenase (ubiquinone-8 ), EC 1.6.5.3
   H+ + NADH + Ubiquinone-8 => NAD+ + Ubiquinol-8  (cytosol)
   Genes: HMPREF1056_RS14300 or WP_005786418.1

7. NADH dehydrogenase (ubiquinone-8 & 3.5 protons), periplasmatic
   4.5 H+ [cytosol] + NADH [cytosol] + Ubiquinone-8 [cytosol] => 3.5 H+ [periplasm] + NAD+ [cytosol] + Ubiquinol-8 [cytosol]

8. NADH dehydrogenase (demethylmenaquinone-8 & 0 protons), EC 1.6.5.3
   2-Demethylmenaquinone 8 + H+ + NADH => 2-Demethylmenaquinol 8 + NAD+  (cytosol)
   Genes: HMPREF1056_RS14300 or WP_005786418.1

9. Ammonia-forming cytochrome c nitrite reductase, periplasmic (Ubiquinol), periplasmatic
   2 H+ [periplasm] + Nitrite [periplasm] + 3 Ubiquinol-8 [cytosol] => 2 H2O [periplasm] + Ammonium [periplasm] + 3 Ubiquinone-8 [cytosol]

10. Cytochrome c nitrite reductase, EC 1.7.2.2
   6 Ferricytochrome c + 2 H2O + Ammonium <=> 6 Ferrocytochrome C + 8 H+ + Nitrite  (cytosol)
   Genes: HMPREF1056_RS19725

11. sn-glycerol 3-phosphate:quinone oxidoreductase
   Glycerol 3-phosphate + Chinone <=> Dihydroxyacetone phosphate + Hydroquinone  (cytosol)
   Genes: WP_005781396.1

12. cytochrome oxidase bd (menaquinol-8: 2 protons), periplasmatic
   2 H+ [cytosol] + Menaquinol 8 [cytosol] + 0.5 O2 [cytosol] => H2O [cytosol] + 2 H+ [periplasm] + Menaquinone 8 [cytosol]

13. NADH dehydrogenase (menaquinone-8 & 0 protons), EC 1.6.5.3
   H+ + Menaquinone 8 + NADH => Menaquinol 8 + NAD+  (cytosol)
   Genes: WP_005786418.1 or HMPREF1056_RS14300

14. Ammonia-forming cytochrome c nitrite reductase, periplasmic (Menaquinol), periplasmatic
   2 H+ [periplasm] + 3 Menaquinol 8 [cytosol] + Nitrite [periplasm] => 2 H2O [periplasm] + 3 Menaquinone 8 [cytosol] + Ammonium [periplasm]

15. D-glyceraldehyde-3-phosphate:ferredoxin oxidoreductase, irreversible
   Oxidized ferredoxin + Glyceraldehyde 3-phosphate + H2O => 3-Phospho-D-glycerate + Reduced ferredoxin + H+  (cytosol)
   Genes: WP_005795038.1

16. hydrogen:ferredoxin oxidoreductase, EC 1.12.7.2
   Reduced ferredoxin => Oxidized ferredoxin + Hydrogen  (cytosol)

17. hydrogenase (ubiquinone-8: 2 protons), periplasmatic
   Hydrogen [cytosol] + 2 H+ [cytosol] + Ubiquinone-8 [cytosol] => 2 H+ [periplasm] + Ubiquinol-8 [cytosol]